One subsystem of AGORA2 Klebsiella pneumoniae 500 1420, a genome-scale metabolic model of Klebsiella pneumoniae 500 1420, version 2.01: 25 reactions and 34 genes.
Reactions are grouped by the subsystem they have in other AGORA2 strains.

1. Amylomaltase (maltotriose), EC 2.4.1.25
   Maltose + maltotriose => D-glucose + Maltotetraose  (cytoplasm)
   Genes: J052_RS01690
   MetaNetX MNXR94163

2. beta-glucosidase (methyl-alpha-D-glucoside), EC 3.2.1.21
   H2O + alpha-Methyl-D-glucoside <=> D-glucose + methanol  (cytoplasm)
   Genes: J052_RS05640 or WP_002912825.1 or WP_004151964.1 or J052_RS11505 or J052_RS04770
   MetaNetX MNXR94312

3. beta-glucosidase, EC 3.2.1.21
   H2O + beta-Methylglucoside <=> D-glucose + methanol  (cytoplasm)
   Genes: J052_RS05640 or J052_RS11505 or J052_RS04770 or WP_004151964.1 or WP_002912825.1
   MetaNetX MNXR94313

4. Sucrose:sucrose 1F-beta-D-fructosyltransferase
   2 Sucrose <=> 1F-beta-D-Fructosylsucrose + D-glucose  (cytoplasm)
   Genes: WP_002898217.1 or J052_RS16985

5. Amylomaltase (maltotetraose), EC 2.4.1.25
   Maltose + Maltotetraose => D-glucose + maltopentaose  (cytoplasm)
   Genes: J052_RS01690
   MetaNetX MNXR94164

6. Amylomaltase (maltopentaose), EC 2.4.1.25
   Maltose + maltopentaose => D-glucose + Maltohexaose  (cytoplasm)
   Genes: J052_RS01690
   MetaNetX MNXR94165

7. Amylomaltase (maltohexaose), EC 2.4.1.25
   Maltose + Maltohexaose => D-glucose + maltoheptaose  (cytoplasm)
   Genes: J052_RS01690
   MetaNetX MNXR94166

8. Maltodextrin phosphorylase (maltoheptaose), EC 2.4.1.1
   maltoheptaose + phosphate <=> D-Glucose 1-phosphate + Maltohexaose  (cytoplasm)
   Genes: J052_RS01685 or WP_004151407.1
   MetaNetX MNXR39736

9. 3 phospho D glyceroyl phosphate alpha D glucose 1 phosphate 6 phosphotransferase
   3-Phospho-D-glyceroyl phosphate + D-Glucose 1-phosphate => 3-Phospho-D-glycerate + Alpha-D-Glucose 1,6-bisphosphate  (cytoplasm)
   Genes: J052_RS26335 or J052_RS26180

10. D Glucose 1 phosphate D glucose 1 phosphate 6 phosphotransferase irreversible
   2 D-Glucose 1-phosphate + H+ => Alpha-D-Glucose 1,6-bisphosphate + D-glucose  (cytoplasm)
   Genes: WP_002921921.1

11. Maltodextrin phosphorylase (maltopentaose), EC 2.4.1.1
   maltopentaose + phosphate <=> D-Glucose 1-phosphate + Maltotetraose  (cytoplasm)
   Genes: WP_004151407.1 or J052_RS01685
   MetaNetX MNXR83380

12. Maltodextrin phosphorylase (maltohexaose), EC 2.4.1.1
   Maltohexaose + phosphate <=> D-Glucose 1-phosphate + maltopentaose  (cytoplasm)
   Genes: WP_004151407.1 or J052_RS01685
   MetaNetX MNXR39735

13. 1,4-beta-D-Glucan glucohydrolase, EC 3.2.1.21
   cellobiose + H2O => 2 D-glucose  (cytoplasm)
   Genes: J052_RS04770 or J052_RS11505 or WP_002912825.1 or WP_004151964.1 or J052_RS05640 or J052_RS14880
   MetaNetX MNXR6106

14. beta-glucoside kinase, cellobiose kinase
   ATP + cellobiose => 6-Phospho-beta-D-glucosyl-(1,4)-D-glucose + ADP + H+  (cytoplasm)
   Genes: J052_RS16070 or WP_004150819.1
   MetaNetX MNXR26477

15. beta-fructofuranosidase, EC 3.2.1.26
   H2O + Sucrose 6-phosphate => D-Fructose + D-Glucose 6-phosphate  (cytoplasm)
   MetaNetX MNXR82862

16. alpha,alpha-trehalose-phosphate synthase (UDP-forming), EC 2.4.1.15
   D-Glucose 6-phosphate + UDPglucose => H+ + alpha,alpha-Trehalose 6-phosphate + UDP  (cytoplasm)
   Genes: J052_RS09210
   MetaNetX MNXR69996

17. trehalose-6-phosphate hydrolase, EC 3.2.1.93
   H2O + alpha,alpha-Trehalose 6-phosphate => D-Glucose 6-phosphate + D-glucose  (cytoplasm)
   Genes: J052_RS23870
   MetaNetX MNXR93690

18. trehalose-phosphatase, EC 3.1.3.12
   H2O + alpha,alpha-Trehalose 6-phosphate => phosphate + Trehalose  (cytoplasm)
   Genes: J052_RS09205
   MetaNetX MNXR5121

19. Alpha, Alpha-Trehalase, EC 3.2.1.28
   H2O + Trehalose => 2 D-glucose  (cytoplasm)
   Genes: J052_RS09690 or J052_RS01265
   KEGG R06103; MetaNetX MNXR95163

20. glycogen synthase (ADPGlc), EC 2.4.1.21
   ADP alpha-D-glucoside(2-) => ADP + Glycogen + H+  (cytoplasm)
   Genes: J052_RS01640
   MetaNetX MNXR80378

21. glycogen phosphorylase
   Glycogen + phosphate => D-Glucose 1-phosphate  (cytoplasm)
   Genes: WP_004151407.1 or J052_RS01685 or J052_RS01645 or WP_002920561.1
   MetaNetX MNXR93939

22. Alpha-Glucosidase, EC 3.2.1.20
   H2O + Maltose => 2 D-glucose  (cytoplasm)
   Genes: WP_002895882.1 or J052_RS17795 or J052_RS20880 or WP_002890351.1
   KEGG R00028; MetaNetX MNXR101350

23. maltose-6-phosphate hydrolase, EC 3.2.1.122
   H2O + Maltose 6-phosphate => D-Glucose 6-phosphate + D-glucose  (cytoplasm)
   Genes: J052_RS00105 or J052_RS00480 or J052_RS12960
   MetaNetX MNXR93691

24. maltose O-acetyltransferase, EC 2.3.1.79
   Acetyl-CoA + Maltose <=> Acetyl-maltose + CoA  (cytoplasm)
   Genes: WP_002892030.1 or J052_RS20380
   MetaNetX MNXR3392

25. UDPglucose Pyrophosphohydrolase, EC 3.6.1.45, 3.6.1.8, 3.6.1.9
   H2O + UDPglucose => D-Glucose 1-phosphate + 2 H+ + UMP  (cytoplasm)
   Genes: J052_RS20265
   KEGG R00287; MetaNetX MNXR105070

Genes: J052_RS01690, J052_RS04770, J052_RS11505, WP_002912825.1, WP_004151964.1, J052_RS05640, J052_RS14880, J052_RS16070, WP_004150819.1, J052_RS26335, J052_RS26180, WP_002921921.1, WP_004151407.1, J052_RS01685, J052_RS01645, WP_002920561.1, J052_RS01640, WP_002895882.1, J052_RS17795, J052_RS20880, WP_002890351.1, J052_RS00105, J052_RS00480, J052_RS12960, WP_002892030.1, J052_RS20380, WP_002898217.1, J052_RS16985, J052_RS23870, J052_RS09205, J052_RS09210, J052_RS09690, J052_RS01265, J052_RS20265

Subsystem: Starch and sucrose metabolism